Lactobacillus salivarius strain 01M14315 (Tjmoutinho/Lactobacillus), a genome-scale metabolic model of Ligilactobacillus salivarius: subsystems with one or two reactions
The model file names no subsystems; reactions are grouped by the subsystem or pathway that their identifiers have in BiGG, VMH, KEGG or MetaCyc, so a group may be only a fragment of its pathway.

Sphingolipid metabolism
- H2O + LacCer <-> Galactose + Glucocerebroside in the cytosol. beta-D-Galactosyl-1,4-beta-D-glucosylceramide galactohydrolase (EC 3.2.1.23), encoded by 1624__SBML_DOTHSBML_DOT__peg_._204.
- H2O + LacCer <-> beta D-Galactose + Glucocerebroside in the cytosol. beta-D-Galactosyl-1,4-beta-D-glucosylceramide galactohydrolase (EC 3.2.1.23), encoded by 1624__SBML_DOTHSBML_DOT__peg_._204.

Benzoate degradation
- NADP + (S)-3-Hydroxybutyryl-CoA <-> NADPH + H+ + Acetoacetyl-CoA in the cytosol. (S)-3-Hydroxybutanoyl-CoA:NADP+ oxidoreductase (EC 1.1.1.157), encoded by 1624__SBML_DOTHSBML_DOT__peg_._1828 or 1624__SBML_DOTHSBML_DOT__peg_._1828.
- H+ + 4-Carboxymuconolactone -> CO2 + 3-oxoadipate-enol-lactone in the cytosol. 4-Carboxymuconolactone carboxy-lyase (EC 4.1.1.44), encoded by 1624__SBML_DOTHSBML_DOT__peg_._1819 or 1624__SBML_DOTHSBML_DOT__peg_._1820.

Limonene and pinene degradation
- H2O + NAD + trans-2-Methyl-5-isopropylhexa-2,5-dienal <-> NADH + 2 H+ + trans-2-Methyl-5-isopropylhexa-2,5-dienoic acid in the cytosol. trans-2-Methyl-5-isopropylhexa-2,5-dienal dehydrogenase (EC 1.2.1.-), encoded by 1624__SBML_DOTHSBML_DOT__peg_._139.
- H2O + NAD + cis-2-Methyl-5-isopropylhexa-2,5-dienal <-> NADH + 2 H+ + cis-2-Methyl-5-isopropylhexa-2,5-dienoic acid in the cytosol. cis-2-Methyl-5-isopropylhexa-2,5-dienal dehydrogenase (EC 1.2.1.-), encoded by 1624__SBML_DOTHSBML_DOT__peg_._139.

S-adenosyl-L-methionine cycle I
- S-Ribosylhomocysteine -> Homocysteine + 4-5-dihydroxy-2-3-pentanedione in the cytosol. S-ribosylhomocysteine lyase (EC 4.4.1.21), encoded by 1624__SBML_DOTHSBML_DOT__peg_._932.

glycerol-3-phosphate to cytochrome bo oxidase electron transfer
- Glycerol-3-phosphate + Ubiquinone-8 -> Glycerone-phosphate + Ubiquinol-8 in the cytosol. sn-glycerol 3-phosphate:ubiquinone-8 oxidoreductase (EC 1.1.5.3, 1.1.99.5), encoded by 1624__SBML_DOTHSBML_DOT__peg_._1801.
- Glycerol-3-phosphate + 2-Demethylmenaquinone 8 -> Glycerone-phosphate + 2-Demethylmenaquinol 8 in the cytosol. anaerobic glycerol-3-phosphate dehydrogenase (EC 1.1.5.3, 1.1.99.5), encoded by 1624__SBML_DOTHSBML_DOT__peg_._1801.

(aminomethyl)phosphonate degradation
- H2O + PPi -> 2 Phosphate + H+ in the cytosol. diphosphate phosphohydrolase (EC 3.6.1.1), encoded by 1624__SBML_DOTHSBML_DOT__peg_._592.

beta-Alanine metabolism
- H2O + N-Acetyl-beta-alanine <-> Acetate + beta-Alanine in the cytosol. N-Acetyl-beta-alanine amidohydrolase (EC 3.5.1.21), encoded by 1624__SBML_DOTHSBML_DOT__peg_._1234.
- beta-Alanyl-CoA <-> NH3 + Acrylyl-CoA in the cytosol. beta-alanyl-CoA ammonia-lyase (acryloyl-CoA-forming) (EC 4.3.1.6), encoded by 1624__SBML_DOTHSBML_DOT__peg_._133.

Phosphonate and phosphinate metabolism
- CTP + Ciliatine <-> PPi + H+ + CMPciliatine in the cytosol. CTP:ethanolamine-phosphate cytidylyltransferase (EC 2.7.7.14), encoded by 1624__SBML_DOTHSBML_DOT__peg_._327.

Ascorbate and aldarate metabolism
- D-Mucic acid -> H2O + 5-Dehydro-4-deoxy-D-glucarate in the cytosol. galactarate hydro-lyase (5-dehydro-4-deoxy-D-glucarate-forming) (EC 4.2.1.42), encoded by 1624__SBML_DOTHSBML_DOT__peg_._1322.
- Phosphate + H+ + GDP-L-galactose <-> GDP + L-Galactose 1-phosphate in the cytosol. rxn07493 (EC 2.7.7.-, 2.7.7.69), encoded by 1624__SBML_DOTHSBML_DOT__peg_._529.

2-deoxy-D-glucose 6-phosphate degradation
- NAD + 2-Deoxy-D-gluconate <-> NADH + H+ + 3-Dehydro-2-deoxy-D-gluconate in the cytosol. 2-deoxy-D-gluconate 3-dehydrogenase (EC 1.1.1.125), encoded by 1624__SBML_DOTHSBML_DOT__peg_._1693.

Inositol phosphate metabolism
- H2O + Inositol 1-phosphate -> Phosphate + L-Inositol in the cytosol. 1D-myo-Inositol 1-phosphate phosphohydrolase (EC 3.1.3.25), encoded by 1624__SBML_DOTHSBML_DOT__peg_._474.
- H2O + Inositol 4-phosphate -> Phosphate + L-Inositol in the cytosol. 1D-myo-Inositol 4-phosphate phosphohydrolase (EC 3.1.3.25), encoded by 1624__SBML_DOTHSBML_DOT__peg_._474.

pyruvate fermentation to opines
- H2O + NAD + beta-Alanopine <-> NADH + Pyruvate + H+ + beta-Alanine in the cytosol. N-(D-1-carboxyethyl)-beta-alanine:NAD+ oxidoreductase (beta-alanine-forming) (EC 1.5.1.26), encoded by 1624__SBML_DOTHSBML_DOT__peg_._532.

L-proline biosynthesis II (from arginine)
- H2O + 2 H+ + Citrulline <-> CO2 + NH3 + Ornithine in the cytosol. L-Citrulline N5-carbamoyldihydrolase (EC 3.5.1.20), encoded by 1624__SBML_DOTHSBML_DOT__peg_._1702 or 1624__SBML_DOTHSBML_DOT__peg_._344.

poly(ribitol phosphate) wall teichoic acid biosynthesis I (B. subtilis)
- UDP-N-acetyl-D-mannosamine + Undecaprenyl diphospho N-acetyl-glucosamine <-> UDP + N-Acetyl-beta-D-mannosaminyl-1,4-N-acetyl-D- glucosaminyldiphosphoundecaprenol in the cytosol. UDP-N-acetyl-D-mannosamine:N-acetyl-beta-D-glucosaminyldiphosphoundecaprenol beta-1,4-N-acetylmannosaminyltransferase (EC 2.4.1.187), encoded by 1624__SBML_DOTHSBML_DOT__peg_._1003.

fructan biosynthesis
- 2 Sucrose <-> D-Glucose + 1F-beta-D-Fructosylsucrose in the cytosol. sucrose:sucrose 1'-beta-D-fructosyltransferase (EC 2.4.1.99), encoded by 1624__SBML_DOTHSBML_DOT__peg_._1002.

glycerol degradation I
- Glycerol [cytosol] <-> Glycerol [extracellular]. glycerol transport in/out via diffusion reversible, encoded by 1624__SBML_DOTHSBML_DOT__peg_._1405 or 1624__SBML_DOTHSBML_DOT__peg_._1802 or 1624__SBML_DOTHSBML_DOT__peg_._291.

citrate lyase activation
- ATP + Dephospho-CoA <-> Adenine + 2'-(5''-triphosphoribosyl)-3'-dephospho-CoA in the cytosol. ATP:3'-dephospho-CoA 5-triphosphoribosyltransferase (EC 2.4.2.52, 2.7.8.25), encoded by 1624__SBML_DOTHSBML_DOT__peg_._414.

Butirosin and neomycin biosynthesis
- NADH + FMN + 2 H+ -> NAD + FMNH2 in the cytosol. FMNH2:NAD+ oxidoreductase (EC 1.5.1.-, 1.5.1.29, 1.5.1.39), encoded by 1624__SBML_DOTHSBML_DOT__peg_._1275.

Clavulanic acid biosynthesis
- L-Arginine + Glyceraldehyde3-phosphate <-> Phosphate + H+ + L-N2-(2-Carboxyethyl)arginine in the cytosol. rxn03762 (EC 2.5.1.66), encoded by 1624__SBML_DOTHSBML_DOT__peg_._170 or 1624__SBML_DOTHSBML_DOT__peg_._424.

Riboflavin metabolism
- ATP + Riboflavin <-> ADP + FMN + H+ in the cytosol. ATP:riboflavin 5'-phosphotransferase (EC 2.7.1.26), encoded by 1624__SBML_DOTHSBML_DOT__peg_._398 and 1624__SBML_DOTHSBML_DOT__peg_._398.
- ATP + FMN -> PPi + FAD in the cytosol. ATP:FMN adenylyltransferase (EC 2.7.7.2), encoded by 1624__SBML_DOTHSBML_DOT__peg_._398 and 1624__SBML_DOTHSBML_DOT__peg_._398.

Aminobenzoate degradation
- H2O + Benzamide -> NH3 + Benzoate in the cytosol. Acylamide aminohydrolase (EC 3.5.1.4), encoded by 1624__SBML_DOTHSBML_DOT__peg_._1747.
- H2O + 4-Nitrophenyl phosphate -> Phosphate + PNP in the cytosol. 4-Nitrophenyl phosphate phosphohydrolase (EC 3.1.3.1, 3.1.3.2, 3.1.3.41), encoded by 1624__SBML_DOTHSBML_DOT__peg_._1063.

acetyl-CoA fermentation to butanoate II
- NADP + 3-Hydroxybutanoyl-CoA <-> NADPH + 2 H+ + Acetoacetyl-CoA in the cytosol. (S)-3-Hydroxybutanoyl-CoA:NADP+ oxidoreductase (EC 1.1.1.157, 1.1.1.36), encoded by 1624__SBML_DOTHSBML_DOT__peg_._1828.

Synthesis and degradation of ketone bodies
- H2O + Acetyl-CoA + Acetoacetyl-CoA -> CoA + H+ + HMG-CoA in the cytosol. acetyl-CoA:acetoacetyl-CoA C-acetyltransferase (thioester-hydrolysing, carboxymethyl-forming) (EC 2.3.3.10, 4.1.3.5), encoded by 1624__SBML_DOTHSBML_DOT__peg_._349.

Ether lipid metabolism
- CMP + 2 H+ + Plasmenylethanolamine <-> CDPethanolamine + 1-Alkenyl-2-acylglycerol in the cytosol. rxn07261 (EC 2.7.8.1), encoded by 1624__SBML_DOTHSBML_DOT__peg_._794.
- CDPethanolamine + 1-Alkyl-2-acylglycerol <-> CMP + 2 H+ + 1-Alkyl-2-acylglycerophosphoethanolamine in the cytosol. CDPethanolamine:1-alkyl-2-acylglycerol ethanolaminephosphotransferase (EC 2.7.8.1), encoded by 1624__SBML_DOTHSBML_DOT__peg_._794.

Lipoic acid metabolism
- ATP + Lipoate <-> PPi + Lipoyl-AMP in the cytosol. ATP:lipoate adenylyltransferase (EC 2.7.7.63), encoded by 1624__SBML_DOTHSBML_DOT__peg_._1842.

succinoglycan biosynthesis
- UDP-galactose + Undecaprenylphosphate <-> UMP + alpha-D-Galactosyl-diphosphoundecaprenol in the cytosol. UDP galactose:undecaprenyl-phosphate galactose phosphotransferase (EC 2.7.8.6), encoded by 1624__SBML_DOTHSBML_DOT__peg_._1325.

superpathway of chorismate metabolism
- H2O + GTP -> Formate + H+ + 7,8-Dihydroneopterin 3'-triphosphate in the cytosol. GTP 7,8-8,9-dihydrolase (EC 3.5.4.16), encoded by 1624__SBML_DOTHSBML_DOT__peg_._741.
- 1-4-Dihydroxy-2-naphthoate + Farnesylfarnesylgeraniol -> CO2 + PPi + 2-Demethylmenaquinol 8 in the cytosol. 1,4-dihydroxy-2-naphthoate octaprenyltransferase (EC 2.5.1.74), no gene assigned.

Polycyclic aromatic hydrocarbon degradation
- H2O + NAD + 1-Hydroxy-2-naphthaldehyde <-> NADH + 2 H+ + 1-Hydroxy-2-naphthoate in the cytosol. rxn03921 (EC 1.2.1.-), encoded by 1624__SBML_DOTHSBML_DOT__peg_._139.
- H2O + NAD + o-Formylbenzoic acid <-> NADH + 2 H+ + Phthalate in the cytosol. 2-formylbenzoate:NAD+ oxidoreductase (EC 1.2.1.78), encoded by 1624__SBML_DOTHSBML_DOT__peg_._139.

Lysine degradation
- 2-Oxo-6-aminocaproate -> H2O + H+ + delta1-Piperideine-2-carboxylate in the cytosol. 6-Amino-2-oxohexanoate cyclation, no gene assigned.
- H2O + NADP + Lysopine <-> NADPH + Pyruvate + L-Lysine + H+ in the cytosol. N2-(D-1-carboxylethyl)-L-lysine:NADP+ oxidoreductase (L-lysine-forming) (EC 1.5.1.16), encoded by 1624__SBML_DOTHSBML_DOT__peg_._1005.

Chloroalkane and chloroalkene degradation
- NAD + trans-3-Chloro-2-propene-1-ol <-> NADH + H+ + 3-Chloroallyl aldehyde in the cytosol. trans-3-Chloro-2-propene-1-ol:NAD+ oxidoreductase (EC 1.1.1.1), encoded by 1624__SBML_DOTHSBML_DOT__peg_._1483 or 1624__SBML_DOTHSBML_DOT__peg_._1739.
- NAD + cis-3-Chloro-2-propene-1-ol <-> NADH + H+ + cis-3-Chloroallyl aldehyde in the cytosol. cis-3-Chloro-2-propene-1-ol:NAD+ oxidoreductase (EC 1.1.1.1), encoded by 1624__SBML_DOTHSBML_DOT__peg_._1483 or 1624__SBML_DOTHSBML_DOT__peg_._1739.

Flavone and flavonol biosynthesis
- S-Adenosyl-L-methionine + Apigenin <-> S-Adenosyl-homocysteine + H+ + Acacetin in the cytosol. S-Adenosyl-L-methionine:5,7,4'-trihydroxyflavone 4'-O-methyltransferase (EC 2.1.1.75), encoded by 1624__SBML_DOTHSBML_DOT__peg_._725.

Butanoate metabolism
- ACTN <-> (S)-Acetoin in the cytosol. (R)-Acetoin racemase (EC 5.1.2.4), encoded by 1624__SBML_DOTHSBML_DOT__peg_._1709.

rubber biosynthesis
- Isopentenyldiphosphate + Farnesyldiphosphate -> PPi + H+ + trans,trans,cis-Geranylgeranyl diphosphate in the cytosol. Farnesyl diphosphate:Isopentenyl diphosphate farnesyl cistransferase (EC 2.5.1.-), encoded by 1624__SBML_DOTHSBML_DOT__peg_._386.

Nitrogen metabolism
- H2O + NADP + Nitrite <-> NADPH + H+ + Nitrate in the cytosol. nitrite:NADP+ oxidoreductase (EC 1.7.1.2, 1.7.1.3), encoded by 1624__SBML_DOTHSBML_DOT__peg_._884.

sophoraflavanone G biosynthesis
- DMAPP + Leachianone G <-> PPi + H+ + Sophoraflavanone G in the cytosol. dimethylallyl-diphosphate:leachianone-G 2''-dimethylallyltransferase (EC 2.5.1.71), encoded by 1624__SBML_DOTHSBML_DOT__peg_._377.

galactitol degradation
- NAD + Galactitol 1-phosphate <-> NADH + L-Tagatose 6-phosphate in the cytosol. galactitol-1-phosphate:NAD+ oxidoreductase (EC 1.1.1.251), encoded by 1624__SBML_DOTHSBML_DOT__peg_._1767 or 1624__SBML_DOTHSBML_DOT__peg_._1768.

glycerol degradation V
- Phosphoenolpyruvate + Glycerone <-> Pyruvate + Glycerone-phosphate in the cytosol. Phosphoenolpyruvate:glycerone phosphotransferase (EC 2.7.1.121), encoded by 1624__SBML_DOTHSBML_DOT__peg_._1406 or 1624__SBML_DOTHSBML_DOT__peg_._1406 or 1624__SBML_DOTHSBML_DOT__peg_._1407 or 1624__SBML_DOTHSBML_DOT__peg_._1408.

heterolactic fermentation
- NAD + 6-Phospho-D-gluconate <-> NADH + CO2 + D-Ribulose5-phosphate in the cytosol. rxn11040 (EC 1.1.1.343, 1.1.1.44), encoded by 1624__SBML_DOTHSBML_DOT__peg_._467.

ATP biosynthesis
- ADP [cytosol] + Phosphate [cytosol] + 4 H+ [extracellular] <-> H2O [cytosol] + ATP [cytosol] + 3 H+ [cytosol]. F(1)-ATPase (EC 3.6.3.14, 7.1.2.2), encoded by 1624__SBML_DOTHSBML_DOT__peg_._418 and 1624__SBML_DOTHSBML_DOT__peg_._419 and 1624__SBML_DOTHSBML_DOT__peg_._420 and 1624__SBML_DOTHSBML_DOT__peg_._421 and 1624__SBML_DOTHSBML_DOT__peg_._422.

Citrate cycle (TCA cycle)
- L-Malate <-> H2O + Fumarate in the cytosol. (S)-malate hydro-lyase (fumarate-forming) (EC 4.2.1.2), encoded by 1624__SBML_DOTHSBML_DOT__peg_._1068.

Lipopolysaccharide biosynthesis
- CTP + KDO -> PPi + H+ + CMP-KDO in the cytosol. CTP:3-deoxy-D-manno-octulosonate cytidylyltransferase (EC 2.7.7.38), encoded by 1624__SBML_DOTHSBML_DOT__peg_._387.

superpathway of methylglyoxal degradation
- D-Lactate + Ubiquinone-8 -> Pyruvate + Ubiquinol-8 in the cytosol. D-lactate dehydrogenase (EC 1.1.-.-, 1.1.2.4, 1.1.5.-), encoded by 1624__SBML_DOTHSBML_DOT__peg_._137 or 1624__SBML_DOTHSBML_DOT__peg_._1729.

aerobic respiration I (cytochrome c)
- NADH + H+ + Ubiquinone-8 -> NAD + Ubiquinol-8 in the cytosol. dihydronicotinamide adenine dinucleotide-coenzyme Q reductase (EC 1.6.5.2, 1.6.5.3, 1.6.5.9), encoded by 1624__SBML_DOTHSBML_DOT__peg_._1760 or 1624__SBML_DOTHSBML_DOT__peg_._1826 or 1624__SBML_DOTHSBML_DOT__peg_._768.

lactose degradation II
- H2O + 3-Ketolactose <-> beta-D-Glucose + 3-Keto-beta-D-galactose in the cytosol. 3-Ketolactose galactohydrolase (EC 3.2.1.23), encoded by 1624__SBML_DOTHSBML_DOT__peg_._204.

Toluene degradation
- NAD + (Hydroxymethylphenyl)succinyl-CoA <-> NADH + H+ + Benzoylsuccinyl-CoA in the cytosol. (3S)-3-Hydroxyacyl-CoA:NAD+ oxidoreductase (EC 1.1.1.35), encoded by 1624__SBML_DOTHSBML_DOT__peg_._1828.

Penicillin and cephalosporin biosynthesis
- Isopenicillin N <-> Penicillin N in the cytosol. rxn02896 (EC 5.1.1.17), encoded by 1624__SBML_DOTHSBML_DOT__peg_._1613.

Carotenoid biosynthesis
- Violaxanthin <-> Neoxanthin in the cytosol. violaxanthin-neoxanthin isomerase (epoxide-opening) (EC 5.3.99.9), encoded by 1624__SBML_DOTHSBML_DOT__peg_._1269 or 1624__SBML_DOTHSBML_DOT__peg_._1282 or 1624__SBML_DOTHSBML_DOT__peg_._1463 or 1624__SBML_DOTHSBML_DOT__peg_._996.
- 9'-cis-Neoxanthin <-> 9-cis-Violaxanthin in the cytosol. violaxanthin-neoxanthin isomerase (epoxide-opening) (EC 5.3.99.9), encoded by 1624__SBML_DOTHSBML_DOT__peg_._1269 or 1624__SBML_DOTHSBML_DOT__peg_._1282 or 1624__SBML_DOTHSBML_DOT__peg_._1463 or 1624__SBML_DOTHSBML_DOT__peg_._996.

Cyanoamino acid metabolism
- (Z)-Phenylacetaldehyde oxime <-> H2O + Benzyl cyanide in the cytosol. (Z)-phenylacetaldehyde-oxime hydro-lyase (EC 4.99.1.7), encoded by 1624__SBML_DOTHSBML_DOT__peg_._187.

Selenocompound metabolism
- H2O + ATP + Selenide <-> Phosphate + AMP + 2 H+ + Selenophosphate in the cytosol. ATP:selenide, water phosphotransferase (EC 2.7.9.3), encoded by 1624__SBML_DOTHSBML_DOT__peg_._1623.

Metabolism of xenobiotics by cytochrome P450
- NADH + H+ + Chloral hydrate <-> H2O + NAD + Trichloroethanol in the cytosol. Trichloroethanol:NAD+ oxidoreductase (EC 1.1.1.1), encoded by 1624__SBML_DOTHSBML_DOT__peg_._1483 or 1624__SBML_DOTHSBML_DOT__peg_._1739.

Glycosphingolipid biosynthesis - ganglio series
- CMP-N-acetylneuraminate + GM3 <-> CMP + H+ + GD3 in the cytosol. CMP-N-acetylneuraminate:alpha-N-acetylneuraminyl-2,3-beta-D-galactoside alpha-2,8-N-acetylneuraminyltransferase (EC 2.4.99.8), encoded by 1624__SBML_DOTHSBML_DOT__peg_._359.
- H2O + GM1 <-> Galactose + GM2 in the cytosol. D-Galactosyl-N-acetyl-D-galactosaminyl-(N-acetylneuraminyl)-D- galactosyl-D-glucosylceramide galactohydrolase (EC 3.2.1.23), encoded by 1624__SBML_DOTHSBML_DOT__peg_._204.

L-methionine salvage from L-homocysteine
- Homocysteine + S-Methyl-L-methionine <-> 2 L-Methionine + H+ in the cytosol. S-methylmethionine homocysteine transmethylase (EC 2.1.1.10), encoded by 1624__SBML_DOTHSBML_DOT__peg_._1452.

L-lysine biosynthesis V
- NADPH + H+ + N2-Acetyl-L-aminoadipyl-delta-phosphate -> NADP + Phosphate + N2-Acetyl-L-aminoadipate semialdehyde in the cytosol. rxn04658 (EC 1.2.1.-), encoded by 1624__SBML_DOTHSBML_DOT__peg_._139.

Drug metabolism - other enzymes
- PRPP + 5-FU <-> PPi + 5-Fluorouridine monophosphate in the cytosol. 5-fluorouridine monophosphate:diphosphate phospho-alpha-D-ribosyl-transferase (EC 2.4.2.10), encoded by 1624__SBML_DOTHSBML_DOT__peg_._489.
- H2O + H+ + 5'-Deoxy-5-fluorocytidine <-> NH3 + Doxifluridine in the cytosol. 5'-deoxy-5-fluorocytidine aminohydrolase (EC 3.5.4.5), encoded by 1624__SBML_DOTHSBML_DOT__peg_._356.

Styrene degradation
- H2O + Acrylamide -> NH3 + Acrylate in the cytosol. AMID5 (EC 3.5.1.4), encoded by 1624__SBML_DOTHSBML_DOT__peg_._1747.

C5-Branched dibasic acid metabolism
- CO2 + 2-Oxobutyrate <-> H+ + Methyloxaloacetate in the cytosol. methyloxaloacetate carboxy-lyase (2-oxobutanoate-forming) (EC 4.1.1.3), encoded by 1624__SBML_DOTHSBML_DOT__peg_._507.

Tyrosine metabolism
- O2 + 2 p-hydroxyphenylpyruvate <-> 2 CO2 + 2 4-Hydroxyphenylacetate in the cytosol. 4-Hydroxyphenylpyruvate:oxygen oxidoreductase (decarboxylating) (EC 1.2.3.13), encoded by 1624__SBML_DOTHSBML_DOT__peg_._1161 or 1624__SBML_DOTHSBML_DOT__peg_._25.
- NAD + 3,4-Dihydroxyphenylethyleneglycol <-> NADH + H+ + 3,4-Dihydroxymandelaldehyde in the cytosol. 3,4-Dihydroxyphenylethyleneglycol:NAD+ oxidoreductase (EC 1.1.1.1), encoded by 1624__SBML_DOTHSBML_DOT__peg_._1483 or 1624__SBML_DOTHSBML_DOT__peg_._1739.

sedoheptulose bisphosphate bypass
- ATP + Sedoheptulose7-phosphate <-> ADP + H+ + Sedoheptulose 1,7-bisphosphate in the cytosol. ATP:Sedoheptulose 7-phosphate 1-phosphotransferase (EC 2.7.1.11), encoded by 1624__SBML_DOTHSBML_DOT__peg_._630 or (1624__SBML_DOTHSBML_DOT__peg_._1418 or 1624__SBML_DOTHSBML_DOT__peg_._340).

Polyketide sugar unit biosynthesis
- dTDP-4-amino-4,6-dideoxy-D-glucose <-> NH3 + dTDP-3-oxo-4,6-dideoxy-D-glucose in the cytosol. dTDP-4-amino-4,6-dideoxy-D-glucose ammonia-lyase(dTDP-3-oxo-4,6-dideoxy-D-glucose-forming) (EC 4.3.1.-), encoded by 1624__SBML_DOTHSBML_DOT__peg_._1014.

pentose phosphate pathway (oxidative branch) I
- NADP + D-glucose-6-phosphate <-> NADPH + H+ + 6-phospho-D-glucono-1-5-lactone in the cytosol. D-glucose-6-phosphate:NADP+ 1-oxidoreductase (EC 1.1.1.363, 1.1.1.49), encoded by 1624__SBML_DOTHSBML_DOT__peg_._288.

2'-deoxymugineic acid phytosiderophore biosynthesis
- 3 S-Adenosyl-L-methionine <-> 4 H+ + 3 5-Methylthioadenosine + Nicotianamine in the cytosol. S-adenosyl-L-methionine:S-adenosyl-L-methionine 3-amino-3-carboxypropyltransferase (EC 2.5.1.43), encoded by 1624__SBML_DOTHSBML_DOT__peg_._1478.

superpathway of pentose and pentitol degradation
- D-Arabinonate <-> H2O + 2-Dehydro-3-deoxy-D-xylonate in the cytosol. D-Arabinonate hydro-lyase (EC 4.2.1.5), encoded by 1624__SBML_DOTHSBML_DOT__peg_._1417.

L-isoleucine degradation I
- NAD + CoA + 3MOP -> NADH + CO2 + 2-Methylbutyryl-CoA in the cytosol. (S)-3-methyl-2-oxopentanoate:NAD+ 2-oxidoreductase (CoA-methylbutanoylating) (EC 1.2.1.-, 1.2.1.25), no gene assigned.

superpathway of ergosterol biosynthesis I
- NADP + 2 PPi + H+ + Supraene -> NADPH + 2 Farnesyldiphosphate in the cytosol. Squalene synthase (EC 2.5.1.21), no gene assigned.

L-leucine degradation I
- NAD + CoA + 4MOP -> NADH + CO2 + Isovaleryl-CoA in the cytosol. 4-methyl-2-oxopentanoate:NAD+ oxidoreductase (CoA-mehtylpropanoylating) (EC 1.2.1.25), no gene assigned.

enterobacterial common antigen biosynthesis
- UDP-N-acetylglucosamine + Undecaprenylphosphate -> UMP + Undecaprenyl diphospho N-acetyl-glucosamine in the cytosol. UDP-N-acetyl-D-glucosamine:undecaprenyl-phosphate N-acetyl-D-glucosamine phosphotransferase (EC 2.7.8.33), no gene assigned.